One subsystem of SRR22360821_bin.11 (ParkinsonLab/Chicken_microbiome), a genome-scale metabolic model of an organism or community that the file does not name: 17 reactions and 3 genes.

- NAD + Ethanol <=> H+ + Acetaldehyde + NADH in the cytosol. Ethanol:NAD+ oxidoreductase (EC 1.1.1.1), encoded by k141_22566_226_1368. KEGG R00754; MetaNetX MNXR95725.
- NAD + Glycerol <=> H+ + NADH + D-Glyceraldehyde in the cytosol. Glycerol:NAD+ oxidoreductase (EC 1.1.1.1), encoded by k141_22566_226_1368 or k141_59455_842_1732. KEGG R01036; MetaNetX MNXR95709.
- NAD + Retinol <=> H+ + NADH + Retinal in the cytosol. Retinol:NAD+ oxidoreductase (EC 1.1.1.1), encoded by k141_22566_226_1368. KEGG R02124; MetaNetX MNXR103439.
- H+ + NADH + Propanal <=> NAD + Optal in the cytosol. Propane-1,3-diol:NAD+ 1-oxidoreductase (EC 1.1.1.202), encoded by k141_22566_220_1368. KEGG R02377; MetaNetX MNXR95727.
- NAD + 2-phenylethanol <=> H+ + NADH + alpha-Tolualdehyde in the cytosol. Phenylethylalcohol:NAD+ oxidoreductase (EC 1.1.1.1), encoded by k141_22566_226_1368. KEGG R02611; MetaNetX MNXR95722.
- NAD + Tyrosol <=> H+ + NADH + 4-Hydroxyphenylacetaldehyde in the cytosol. 4-Hydroxyphenylethanol:NAD+ oxidoreductase (EC 1.1.1.1), encoded by k141_22566_226_1368. KEGG R04304; MetaNetX MNXR108795.
- NAD + 5beta-Cholestane-3alpha,7alpha,26-triol <=> H+ + NADH + 3alpha,7alpha-Dihydroxy-5beta-cholestan-26-al in the cytosol. rxn03282 (EC 1.1.1.1), encoded by k141_22566_226_1368. KEGG R04805; MetaNetX MNXR109129.
- NAD + 3,4-Dihydroxyphenylethyleneglycol <=> H+ + NADH + 3,4-Dihydroxymandelaldehyde in the cytosol. 3,4-Dihydroxyphenylethyleneglycol:NAD+ oxidoreductase (EC 1.1.1.1), encoded by k141_22566_226_1368. KEGG R04880; MetaNetX MNXR94833.
- NAD + Isoamyl alcohol <=> H+ + NADH + 3-Methylbutanal in the cytosol. 3-Methylbutanol:NAD(P) oxidoreductase (EC 1.1.1.1), encoded by k141_22566_226_1368. MetaNetX MNXR95720.
- NAD + 1-Naphthalenemethanol <=> H+ + NADH + 1-Naphthaldehyde in the cytosol. 1-hydroxymethylnaphthalene:NAD+ oxidoreductase (EC 1.1.1.1), encoded by k141_22566_226_1368. KEGG R06917; MetaNetX MNXR110642.
- NAD + (2-Naphthyl)methanol <=> H+ + NADH + 2-Naphthaldehyde in the cytosol. (2-naphthyl)methanol:NAD+ oxidoreductase (EC 1.1.1.1), encoded by k141_22566_226_1368. KEGG R06927; MetaNetX MNXR110652.
- H+ + NADH + Chloral hydrate => H2O + NAD + Trichloroethanol in the cytosol. Trichloroethanol:NAD+ oxidoreductase (EC 1.1.1.1), encoded by k141_22566_226_1368. KEGG R07105; MetaNetX MNXR110813.
- H+ + NADH + Aldophosphamide <=> NAD + Alcophosphamide in the cytosol. alcophosphamide:NAD+ oxidoreductase (EC 1.1.1.1), encoded by k141_22566_226_1368. KEGG R08281; MetaNetX MNXR111836.
- NAD + 2-Phenyl-1,3-propanediol monocarbamate <=> H+ + NADH + 3-Carbamoyl-2-phenylpropionaldehyde in the cytosol. 2-phenyl-1,3-propanediol monocarbamate:NAD+ oxidoreductase (EC 1.1.1.1), encoded by k141_22566_226_1368. KEGG R08306; MetaNetX MNXR111858.
- NAD + 4-Hydroxy-5-phenyltetrahydro-1,3-oxazin-2-one <=> H+ + NADH + 5-Phenyl-1,3-oxazinane-2,4-dione in the cytosol. 4-hydroxy-5-phenyltetrahydro-1,3-oxazin-2-one:NAD+ oxidoreductase (EC 1.1.1.1), encoded by k141_22566_226_1368. KEGG R08310; MetaNetX MNXR111862.
- NAD + trans-3-Chloro-2-propene-1-ol <=> H+ + NADH + 3-Chloroallyl aldehyde in the cytosol. trans-3-Chloro-2-propene-1-ol:NAD+ oxidoreductase (EC 1.1.1.1), encoded by k141_22566_226_1368. KEGG R05233; MetaNetX MNXR109409.
- NAD + cis-3-Chloro-2-propene-1-ol <=> H+ + NADH + cis-3-Chloroallyl aldehyde in the cytosol. cis-3-Chloro-2-propene-1-ol:NAD+ oxidoreductase (EC 1.1.1.1), encoded by k141_22566_226_1368. KEGG R05234; MetaNetX MNXR109410.

Genes: k141_22566_226_1368, k141_59455_842_1732, k141_22566_220_1368

Subsystem: 3-methylbutanol biosynthesis (engineered)